ethylene glycol degradation in an organism or community that the file does not name
Subsystem of C_difficile_630 (cumbof/muODE), a genome-scale metabolic model of an organism or community that the file does not name. It holds 6 reactions and 4 genes.

1. 1,2-Ethanediol:NAD+ oxidoreductase, EC 1.1.1.77
   NAD + 1,2-Ethanediol <-> H+ + NADH + Glycolaldehyde  (cytosol)
   Genes: NC_009089_1_3079 or NC_009089_1_3119 or NC_009089_1_347
   KEGG R01781; MetaNetX MNXR107167

2. glycolaldehyde:NAD+ oxidoreductase, EC 1.2.1.21
   H2O + NAD + Glycolaldehyde <-> 2 H+ + NADH + Glycolate  (cytosol)
   Genes: NC_009089_1_594
   KEGG R01333; MetaNetX MNXR100060

3. Propane-1,2-diol:NAD+ oxidoreductase, EC 1.1.1.77
   NAD + 1,2-Propanediol <-> H+ + NADH + L-Lactaldehyde  (cytosol)
   Genes: NC_009089_1_3079 or NC_009089_1_3119 or NC_009089_1_347
   KEGG R02257; MetaNetX MNXR107413

4. (S)-lactaldehyde:NAD+ oxidoreductase, EC 1.2.1.22
   H2O + NAD + L-Lactaldehyde -> 2 H+ + NADH + L-Lactate  (cytosol)
   Genes: NC_009089_1_594
   KEGG R01446; MetaNetX MNXR101018

5. (S)-Propane-1,2-diol:NAD+ oxidoreductase, EC 1.1.1.77
   NAD + (2S)-propane-1,2-diol <-> H+ + NADH + L-Lactaldehyde  (cytosol)
   Genes: NC_009089_1_3079 or NC_009089_1_3119 or NC_009089_1_347

6. (R)-Propane-1,2-diol:NAD+ oxidoreductase, EC 1.1.1.77
   NAD + (R)-1,2-Propanediol <-> H+ + NADH + D-Lactaldehyde  (cytosol)
   Genes: NC_009089_1_3079 or NC_009089_1_3119 or NC_009089_1_347
   KEGG R03080; MetaNetX MNXR95713